Bacterial chemotaxis - Salmonella enterica subsp. enterica serovar Tennessee
KEGG pathway senc02030
Organism: Salmonella enterica subsp. enterica serovar Tennessee (Prokaryotes > Bacteria > Enterobacteria > Salmonella)
Genes are placed on KEGG's reference pathway by orthology. The organism may not use every step.
Class: Cellular Processes > Cell motility

Chemotaxis is the process by which cells sense chemical gradients in their environment and then move towards more favorable conditions. In chemotaxis, events at the receptors control autophosphorylation of the CheA histidine kinase, and the phosphohistidine is the substrate for the response regulator CheY, which catalyzes the transfer of the phosphoryl group to a conserved aspartate. The resulting CheY-P can interact with the switch mechanism in the motor. This interaction causes a change in behavior, such as in direction or speed of rotation of flagella.

## Interactions and regulation (reference wiring, genes placed by orthology)
SEET0819_16620 [cheA] activates SEET0819_16595 [cheY], SEET0819_16600 [cheB] and SEET0819_18660 [cheV] by phosphorylation.
SEET0819_16600 [cheB] activates and inhibits SEET0819_01470 [mcp] group (SEET0819_01470 [mcp], SEET0819_22765 [mcp], SEET0819_06575 [tsr], SEET0819_16610 [tar], SEET0819_23090 [tar], SEET0819_14825 [trg]) and SEET0819_23095 [aer] by demethylation.
SEET0819_23095 [aer] activates the complex of SEET0819_16615 [cheW] + SEET0819_16620 [cheA].
SEET0819_01470 [mcp] group activates the complex of SEET0819_16615 [cheW] + SEET0819_16620 [cheA].
SEET0819_16595 [cheY] acts indirectly on the complex of fliN + fliM + fliG.
The complex of fliN + fliM + fliG acts indirectly on the complex of SEET0819_16630 [motA] + motB.
SEET0819_16605 [cheR] activates and inhibits SEET0819_01470 [mcp] group and SEET0819_23095 [aer] by methylation.
SEET0819_16590 [cheZ] inhibits SEET0819_16595 [cheY] by dephosphorylation.
fliN inhibits SEET0819_16595 [cheY] by dephosphorylation.
Maltose activates malE.
malE activates SEET0819_16610 [tar]/SEET0819_23090 [tar].
SEET0819_16610 [tar]/SEET0819_23090 [tar] activates the complex of SEET0819_16615 [cheW] + SEET0819_16620 [cheA].
D-Ribose activates SEET0819_03280 [rbsB].
SEET0819_03280 [rbsB] activates SEET0819_14825 [trg].
SEET0819_14825 [trg] activates the complex of SEET0819_16615 [cheW] + SEET0819_16620 [cheA].
D-Galactose activates SEET0819_18125 [mglB].
SEET0819_18125 [mglB] activates SEET0819_14825 [trg].
Dipeptide activates SEET0819_01880 [dppA].
Serine activates SEET0819_06575 [tsr].
SEET0819_06575 [tsr] activates the complex of SEET0819_16615 [cheW] + SEET0819_16620 [cheA].
L-Aspartate activates SEET0819_16610 [tar]/SEET0819_23090 [tar].

## Genes
SEET0819_01470: chemotaxis protein [K03406]
SEET0819_22765: chemotaxis protein [K03406]
SEET0819_06575: chemotaxis protein [K05874]
SEET0819_16610: chemotaxis protein [K05875]
SEET0819_23090: chemotaxis protein [K05875]
SEET0819_14825: chemotaxis protein [K05876]
SEET0819_23095: aerotaxis receptor Aer [K03776]
malE (SEET0819_04960): sugar ABC transporter substrate-binding protein [K10108]
SEET0819_03280: D-ribose transporter subunit RbsB [K10439]
SEET0819_18125: sugar ABC transporter substrate-binding protein [K10540]
SEET0819_01880: peptide ABC transporter substrate-binding protein [K12368]
SEET0819_16620: chemotaxis protein CheA [K03407; EC 2.7.13.3]
SEET0819_16615: chemotaxis protein CheW [K03408]
SEET0819_16595: chemotaxis protein CheY [K03413]
SEET0819_16590: chemotaxis protein CheZ [K03414]
SEET0819_16600: chemotaxis protein [K03412; EC 3.1.1.61, 3.5.1.44]
SEET0819_18660: chemotaxis protein CheV [K03415]
SEET0819_16605: chemotaxis protein CheR [K00575; EC 2.1.1.80]
fliG (SEET0819_16860): flagellar motor switch protein G [K02410]
fliM (SEET0819_16890): flagellar motor switch protein FliM [K02416]
fliN (SEET0819_16895): flagellar motor switch protein FliN [K02417]
SEET0819_16630: flagellar motor protein MotA [K02556]
motB (SEET0819_16625): flagellar motor protein MotB [K02557]
